One subsystem of KBase model GCF_000317495.1, a genome-scale metabolic model of Crinalium epipsammum PCC 9333: 9 reactions and 8 genes.
The model file names no subsystems; reactions are grouped by the subsystem or pathway that their identifiers have in BiGG, VMH, KEGG or MetaCyc, so a group may be only a fragment of its pathway.

1. (S)-2-Aceto-2-hydroxybutanoate:NADP+ oxidoreductase (isomerizing), EC 1.1.1.86, 5.4.99.3
   2-Aceto-2-hydroxybutanoate <=> (R)-3-Hydroxy-3-methyl-2-oxopentanoate  (cytosol)
   Genes: CRI9333_RS16040
   KEGG R05069

2. (R)-2,3-Dihydroxy-3-methylpentanoate:NADP+ oxidoreductase (isomerizing), EC 1.1.1.86
   NADP + 2,3-Dihydroxy-3-methylvalerate <=> NADPH + H+ + (R)-3-Hydroxy-3-methyl-2-oxopentanoate  (cytosol)
   Genes: CRI9333_RS16040
   KEGG R05068

3. L-Valine:pyruvate aminotransferase, EC 2.6.1.66
   Pyruvate + L-Valine <=> L-Alanine + 3-Methyl-2-oxobutanoate  (cytosol)
   Genes: CRI9333_RS16960
   KEGG R01215

4. acetyl-CoA:3-methyl-2-oxobutanoate C-acetyltransferase (thioester-hydrolysing, carboxymethyl-forming), EC 2.3.3.13, 4.1.3.12
   H2O + Acetyl-CoA + 3-Methyl-2-oxobutanoate => CoA + H+ + 2-Isopropylmalate  (cytosol)
   Genes: CRI9333_RS01830 and CRI9333_RS06025
   KEGG R01213

5. 2-Isopropylmalate hydro-lyase, EC 4.2.1.33
   2-Isopropylmalate <=> H2O + 2-Isopropylmaleate  (cytosol)
   Genes: CRI9333_RS11810 or CRI9333_RS16985 or (CRI9333_RS16985 and CRI9333_RS11810)
   KEGG R03968

6. 3-Isopropylmalate hydro-lyase, EC 4.2.1.33
   3-Isopropylmalate <=> H2O + 2-Isopropylmaleate  (cytosol)
   Genes: CRI9333_RS11810 or CRI9333_RS16985 or (CRI9333_RS16985 and CRI9333_RS11810)
   KEGG R04001

7. 3-Isopropylmalate:NAD+ oxidoreductase, EC 1.1.1.85
   NAD + 3-Isopropylmalate <=> NADH + H+ + 2-isopropyl-3-oxosuccinate  (cytosol)
   Genes: CRI9333_RS20990
   KEGG R04426

8. (R)-2,3-Dihydroxy-3-methylpentanoate hydro-lyase, EC 4.2.1.9
   2,3-Dihydroxy-3-methylvalerate => H2O + 3MOP  (cytosol)
   Genes: CRI9333_RS06485
   KEGG R05070

9. (R)-2,3-Dihydroxy-3-methylbutanoate:NADP+ oxidoreductase (isomerizing), EC 1.1.1.86
   NADP + 2,3-Dihydroxy-isovalerate <=> NADPH + H+ + 2-Oxo-3-hydroxyisovalerate  (cytosol)
   Genes: CRI9333_RS16040
   KEGG R04440

Genes: CRI9333_RS01830, CRI9333_RS06025, CRI9333_RS16040, CRI9333_RS16960, CRI9333_RS11810, CRI9333_RS16985, CRI9333_RS20990, CRI9333_RS06485

Subsystem: Valine, leucine and isoleucine biosynthesis